coenzyme A biosynthesis I (prokaryotic) in an organism or community that the file does not name
Subsystem of C_beijerinckii_791 (DriesClose/Validation-PaRMMoSaHN), a genome-scale metabolic model of an organism or community that the file does not name. It holds 5 reactions and 3 genes.

1. (R)-4'-Phosphopantothenate:L-cysteine ligase (rxn09177_c0), EC 6.3.2.5
   CTP + L-Cysteine + 4-phosphopantothenate -> PPi + 2 H+ + CMP + (R)-4'-Phosphopantothenoyl-L-cysteine  (cytosol)
   Genes: HFBJIN_06445

2. N-[(R)-4'-Phosphopantothenoyl]-L-cysteine carboxy-lyase (rxn02341_c0), EC 4.1.1.36
   H+ + (R)-4'-Phosphopantothenoyl-L-cysteine -> CO2 + Phosphopantetheine  (cytosol)
   Genes: HFBJIN_06445

3. ATP:pantetheine-4'-phosphate adenylyltransferase (rxn02175_c0), EC 2.7.7.3
   ATP + Phosphopantetheine <-> PPi + Dephospho-CoA  (cytosol)
   Genes: HFBJIN_06530

4. ATP:dephospho-CoA 3'-phosphotransferase (rxn00100_c0), EC 2.7.1.24
   ATP + Dephospho-CoA -> H+ + ADP + CoA  (cytosol)
   Genes: HFBJIN_04470

5. (R)-4'-Phosphopantothenate:L-cysteine ligase (rxn12512_c0), EC 6.3.2.5
   ATP + L-Cysteine + 4-phosphopantothenate -> PPi + 2 H+ + AMP + (R)-4'-Phosphopantothenoyl-L-cysteine  (cytosol)
   Genes: HFBJIN_06445